A KEGG organism pathway
Organism: Pseudomonas aeruginosa PAO1 (Prokaryotes > Bacteria > other Gammaproteobacteria > Pseudomonas)
Projected from a reference pathway through KEGG orthologs, so not all of it need apply to this organism.

Reactions
* L-Glutamate => L-Glutamyl 5-phosphate. ATP + L-Glutamate <=> ADP + L-Glutamyl 5-phosphate (R00239, EC 2.7.2.11). Catalysed by glutamate 5-kinase: proB (PA4565).
* L-Glutamyl 5-phosphate => L-Glutamate 5-semialdehyde. L-Glutamate 5-semialdehyde + Orthophosphate + NADP+ <=> L-Glutamyl 5-phosphate + NADPH + H+ (R03313, EC 1.2.1.41). Catalysed by glutamate-5-semialdehyde dehydrogenase: proA (PA4007).

The pathway described above: Carbapenem biosynthesis - Pseudomonas aeruginosa PAO1
KEGG pathway pae00332
Class: Metabolism > Biosynthesis of other secondary metabolites

Carbapenems are broad-spectrum beta-lactam antibiotics, which are often considered as the antibiotics of last resort. A naturally occurring carbapenem, thienamycin, was first discovered in Streptomyces cattleya. This diagram shows how a simple carbapenem, carbapenem-3-carboxylate, is synthesized from malonyl-CoA and pyrroline-5-carboxylate. For structurally complex carbapenems, such as thienamycin, olivanic acid, epi-thienamycin and carbapenems of the OA-6129 group, uncertainty remains about the mechanism and timing for the inversion of the C-5 carbapenam bridgehead, the desaturation of the C-2/C-3 bond and the attachment of the C-2 and C-6 side chains.
